bin_024 (David-Lee86/min-com-choc): adeninyl adenosylcobamide biosynthesis from adenosylcobinamide-GDP
Organism: an organism or community that the file does not name
3 reactions and 4 genes.

- β-nicotinate D-ribonucleotide + adenine → nicotinate + adenine ribotide phosphate + H+ in the cytosol. RXN-19295, encoded by (bin_024_contig65_60290_60796_-) or (bin_024_contig65_60948_61346_-).
- adenosylcobinamide-GDP + adenine ribotide phosphate → Coα-[α-(adenin-9-yl)]-Coβ-adenosylcobamide 5'-phosphate + GMP + H+ in the cytosol. RXN-19308, encoded by bin_024_contig65_59569_60285_-.
- Coα-[α-(adenin-9-yl)]-Coβ-adenosylcobamide 5'-phosphate + H2O → Coα-[α-(adenin-7-yl)]-Coβ-adenosylcobamide + phosphate in the cytosol. RXN-19310, encoded by bin_024_contig4_57375_58064_+.